Path2Models BMID000000140722: Zeatin biosynthesis
Organism: Megasphaera elsdenii DSM 20460
1 reaction and 1 gene.
The model assigns no subsystems; reactions are grouped by the KEGG pathway of their KEGG reaction, so a group may be only a fragment of its pathway. Arrows are two-way because the pipeline did not curate directions.

1. delta2-isopentenyl-diphosphate:tRNA isopentenyltransferase, EC 2.5.1.75, 2.5.1.8
   Dimethylallyl diphosphate + polynucleotide ⇌ diphosphate(3-) + tRNA containing 6-isopentenyladenosine  (intracellular)
   Genes: MELS_1513